iBsu1147R (tibbdc/ECMpy): Anaplerotic Reactions
Organism: Bacillus subtilis subsp. subtilis str. 168
5 reactions and 7 genes.
The model file names no subsystems; reactions are grouped by the subsystem or pathway that their identifiers have in BiGG, VMH, KEGG or MetaCyc, so a group may be only a fragment of its pathway.

1. NAD-dependent malic enzyme (EC 1.1.1.38);Malolactic enzyme (EC 1.-.-.-)(BSU23550)
   (S)-Malate + NAD+ => CO2 + NADH + Pyruvate  (cytosol)
   Genes: mleA or maeC or maeA

2. Methylisocitrate lyase (EC 4.1.3.30)
   (2S,3R)-3-Hydroxybutane-1,2,3-tricarboxylate <=> Pyruvate + Succinate  (cytosol)
   Genes: mmgF

3. NADP-dependent malic enzyme (EC 1.1.1.40)
   (S)-Malate + NADP+ => CO2 + NADPH + Pyruvate  (cytosol)
   Genes: maeB

4. Phosphoenolpyruvate carboxykinase [ATP] (EC 4.1.1.49)
   ATP + H+ + Oxaloacetate => ADP + CO2 + Phosphoenolpyruvate  (cytosol)
   Genes: pckA

5. 2-methylcitrate synthase (EC 2.3.3.5)
   H2O + Oxaloacetate + Propanoyl-CoA => 2-Methylcitrate + CoA + H+  (cytosol)
   Genes: mmgD